# Carbon metabolism - Chondrinema litorale
KEGG pathway clit01200
Organism: Chondrinema litorale (Prokaryotes > Bacteria > Bacteroidota > Chondrinema)
Genes are placed on KEGG's reference pathway by orthology. The organism may not use every step.
Class: Pathway map

Carbon metabolism is the most basic aspect of life. This map presents an overall view of central carbon metabolism, where the number of carbons is shown for each compound denoted by a circle, excluding a cofactor (CoA, CoM, THF, or THMPT) that is replaced by an asterisk. The map contains carbon utilization pathways of glycolysis (map00010), pentose phosphate pathway (map00030), and citrate cycle (map00020), and six known carbon fixation pathways (map00710 and map00720) as well as some pathways of methane metabolism (map00680). The six carbon fixation pathways are: (1) reductive pentose phosphate cycle (Calvin cycle) in plants and cyanobacteria that perform oxygenic photosynthesis, (2) reductive citrate cycle in photosynthetic green sulfur bacteria and some chemolithoautotrophs, (3) 3-hydroxypropionate bi-cycle in photosynthetic green nonsulfur bacteria, two variants of 4-hydroxybutyrate pathways in Crenarchaeota called (4) hydroxypropionate-hydroxybutyrate cycle and (5) dicarboxylate-hydroxybutyrate cycle, and (6) reductive acetyl-CoA pathway in methanogenic bacteria.

[Pentose phosphate pathway (Pentose phosphate cycle) (module M00004, complete in this genome)]
1. beta-D-Glucose 6-phosphate => D-Glucono-1,5-lactone 6-phosphate. beta-D-Glucose 6-phosphate + NADP+ <=> D-Glucono-1,5-lactone 6-phosphate + NADPH + H+ (R02736, EC 1.1.1.363, 1.1.1.49). Catalysed by glucose-6-phosphate 1-dehydrogenase: zwf (OQ292_09365). Alternatively: beta-D-Glucose 6-phosphate + NAD+ <=> D-Glucono-1,5-lactone 6-phosphate + NADH + H+ (R10907, EC 1.1.1.363). Catalysed by glucose-6-phosphate 1-dehydrogenase: zwf.
2. D-Glucono-1,5-lactone 6-phosphate => 6-Phospho-D-gluconate. D-Glucono-1,5-lactone 6-phosphate + H2O <=> 6-Phospho-D-gluconate (R02035, EC 3.1.1.31). Catalysed by 6-phosphogluconolactonase: pgl (OQ292_08445); 6-phosphogluconolactonase: OQ292_29970.
3. 6-Phospho-D-gluconate => D-Ribulose 5-phosphate. 6-Phospho-D-gluconate + NADP+ <=> D-Ribulose 5-phosphate + CO2 + NADPH + H+ (R01528, EC 1.1.1.44). Catalysed by 6-phosphogluconate dehydrogenase: gndA (OQ292_09360). Alternatively: 6-Phospho-D-gluconate + NAD+ <=> D-Ribulose 5-phosphate + CO2 + NADH + H+ (R10221, EC 1.1.1.343). Catalysed by 6-phosphogluconate dehydrogenase: gndA.
4. D-Ribulose 5-phosphate <=> D-Xylulose 5-phosphate (R01529, EC 5.1.3.1). Catalysed by ribulose-phosphate 3-epimerase: OQ292_17095, rpe (OQ292_19025).
5. From the product of step 3: D-Ribulose 5-phosphate <=> D-Ribose 5-phosphate. D-Ribose 5-phosphate <=> D-Ribulose 5-phosphate (R01056, EC 5.3.1.6). Catalysed by ribose 5-phosphate isomerase A: rpiA (OQ292_30225); ribose 5-phosphate isomerase B: rpiB (OQ292_00150).
6. D-Ribose 5-phosphate + D-Xylulose 5-phosphate <=> Sedoheptulose 7-phosphate + D-Glyceraldehyde 3-phosphate. Sedoheptulose 7-phosphate + D-Glyceraldehyde 3-phosphate <=> D-Ribose 5-phosphate + D-Xylulose 5-phosphate (R01641, EC 2.2.1.1). Catalysed by transketolase: OQ292_10620, OQ292_31945, OQ292_31950.
7. Sedoheptulose 7-phosphate + D-Glyceraldehyde 3-phosphate <=> D-Erythrose 4-phosphate + D-Fructose 6-phosphate (R08575, EC 2.2.1.2). Catalysed by transaldolase: fsa (OQ292_14035).
8. D-Erythrose 4-phosphate + D-Xylulose 5-phosphate <=> D-Fructose 6-phosphate + D-Glyceraldehyde 3-phosphate. D-Fructose 6-phosphate + D-Glyceraldehyde 3-phosphate <=> D-Erythrose 4-phosphate + D-Xylulose 5-phosphate (R01067, EC 2.2.1.1). Catalysed by transketolase: OQ292_10620, OQ292_31945, OQ292_31950.
9. D-Fructose 6-phosphate <=> alpha-D-Glucose 6-phosphate. alpha-D-Glucose 6-phosphate <=> D-Fructose 6-phosphate (R13199, EC 5.3.1.9). Catalysed by glucose-6-phosphate isomerase: pgi (OQ292_18125).
10. alpha-D-Glucose 6-phosphate <=> beta-D-Glucose 6-phosphate (R02739, EC 5.3.1.9). Catalysed by glucose-6-phosphate isomerase: pgi.

[Glycolysis (Embden-Meyerhof pathway), glucose => pyruvate (module M00001, complete in this genome)]
1. alpha-D-Glucose => alpha-D-Glucose 6-phosphate. ATP + alpha-D-Glucose <=> ADP + alpha-D-Glucose 6-phosphate (R01786, EC 2.7.1.2). Catalysed by glucokinase: OQ292_06755, OQ292_07875, OQ292_35080.
2. alpha-D-Glucose 6-phosphate <=> D-Fructose 6-phosphate. Reaction R13199 (pgi), as in step 9 of module M00004.
3. D-Fructose 6-phosphate => D-Fructose 1,6-bisphosphate. ATP + D-Fructose 6-phosphate <=> ADP + D-Fructose 1,6-bisphosphate (R00756, EC 2.7.1.11). Catalysed by 6-phosphofructokinase 1: pfkA (OQ292_07775); ATP-dependent phosphofructokinase / diphosphate-dependent phosphofructokinase: OQ292_32925, OQ292_34400.
4. D-Fructose 1,6-bisphosphate <=> Glycerone phosphate + D-Glyceraldehyde 3-phosphate (R01068, EC 4.1.2.13). Catalysed by fructose-bisphosphate aldolase, class II: fbaA (OQ292_19200).
5. Glycerone phosphate <=> D-Glyceraldehyde 3-phosphate. D-Glyceraldehyde 3-phosphate <=> Glycerone phosphate (R01015, EC 5.3.1.1). Catalysed by triosephosphate isomerase (TIM): tpiA (OQ292_08805).
6. D-Glyceraldehyde 3-phosphate <=> 3-Phospho-D-glyceroyl phosphate. D-Glyceraldehyde 3-phosphate + Orthophosphate + NAD+ <=> 3-Phospho-D-glyceroyl phosphate + NADH + H+ (R01061, EC 1.2.1.12). Catalysed by glyceraldehyde 3-phosphate dehydrogenase (phosphorylating): gap (OQ292_16355), OQ292_36095.
7. 3-Phospho-D-glyceroyl phosphate <=> 3-Phospho-D-glycerate. ATP + 3-Phospho-D-glycerate <=> ADP + 3-Phospho-D-glyceroyl phosphate (R01512, EC 2.7.2.3). Catalysed by phosphoglycerate kinase: OQ292_19250.
8. 3-Phospho-D-glycerate <=> 2-Phospho-D-glycerate. 2-Phospho-D-glycerate <=> 3-Phospho-D-glycerate (R01518, EC 5.4.2.12). Catalysed by 2,3-bisphosphoglycerate-independent phosphoglycerate mutase: gpmI (OQ292_12470).
9. 2-Phospho-D-glycerate <=> Phosphoenolpyruvate. 2-Phospho-D-glycerate <=> Phosphoenolpyruvate + H2O (R00658, EC 4.2.1.11). Catalysed by enolase 1/2/3: eno (OQ292_17500).
10. Phosphoenolpyruvate => Pyruvate. ATP + Pyruvate <=> ADP + Phosphoenolpyruvate (R00200, EC 2.7.1.40). Catalysed by pyruvate kinase: OQ292_16895, pyk (OQ292_19790).

[Citrate cycle (TCA cycle, Krebs cycle) (module M00009, complete in this genome)]
1. Acetyl-CoA + Oxaloacetate <=> Citrate. Citrate + CoA <=> Acetyl-CoA + H2O + Oxaloacetate (R00351, EC 2.3.3.1). Catalysed by citrate synthase: OQ292_17670.
2. Citrate => Isocitrate. Citrate <=> cis-Aconitate + H2O (R01325, EC 4.2.1.3). Catalysed by aconitate hydratase: OQ292_07345. Then: Isocitrate <=> cis-Aconitate + H2O (R01900, EC 4.2.1.3). Catalysed by aconitate hydratase: OQ292_07345. Alternatively: Citrate <=> Isocitrate (R01324, EC 4.2.1.3). Catalysed by aconitate hydratase: OQ292_07345.
3. Isocitrate => 2-Oxoglutarate. Isocitrate + NADP+ <=> Oxalosuccinate + NADPH + H+ (R01899, EC 1.1.1.42). Catalysed by isocitrate dehydrogenase: OQ292_16010. Then: Oxalosuccinate <=> 2-Oxoglutarate + CO2 (R00268, EC 1.1.1.42). Catalysed by isocitrate dehydrogenase: OQ292_16010. Alternatively: Isocitrate + NADP+ <=> 2-Oxoglutarate + CO2 + NADPH + H+ (R00267, EC 1.1.1.42). Catalysed by isocitrate dehydrogenase: OQ292_16010.
4. 2-Oxoglutarate + Enzyme N6-(lipoyl)lysine => [Dihydrolipoyllysine-residue succinyltransferase] S-succinyldihydrolipoyllysine. 2-Oxoglutarate + Thiamin diphosphate <=> 3-Carboxy-1-hydroxypropyl-ThPP + CO2 (R00621, EC 1.2.4.2). Catalysed by 2-oxoglutarate dehydrogenase E1 component: OQ292_16795. Then: 3-Carboxy-1-hydroxypropyl-ThPP + Enzyme N6-(lipoyl)lysine <=> [Dihydrolipoyllysine-residue succinyltransferase] S-succinyldihydrolipoyllysine + Thiamin diphosphate (R03316, EC 1.2.4.2). Catalysed by 2-oxoglutarate dehydrogenase E1 component: OQ292_16795. Alternatively: 2-Oxoglutarate + Enzyme N6-(lipoyl)lysine <=> [Dihydrolipoyllysine-residue succinyltransferase] S-succinyldihydrolipoyllysine + CO2 (R01700, EC 1.2.4.2). Catalysed by 2-oxoglutarate dehydrogenase E1 component: OQ292_16795.
5. [Dihydrolipoyllysine-residue succinyltransferase] S-succinyldihydrolipoyllysine => Succinyl-CoA + Enzyme N6-(dihydrolipoyl)lysine. Succinyl-CoA + Enzyme N6-(dihydrolipoyl)lysine <=> CoA + [Dihydrolipoyllysine-residue succinyltransferase] S-succinyldihydrolipoyllysine (R02570, EC 2.3.1.61). Catalysed by 2-oxoglutarate dehydrogenase E2 component (dihydrolipoamide succinyltransferase): OQ292_11900, odhB (OQ292_16800).
6. Enzyme N6-(dihydrolipoyl)lysine => Enzyme N6-(lipoyl)lysine. Enzyme N6-(dihydrolipoyl)lysine + NAD+ <=> Enzyme N6-(lipoyl)lysine + NADH + H+ (R07618, EC 1.8.1.4). Catalysed by dihydrolipoyl dehydrogenase: lpdA (OQ292_03050), lpdA (OQ292_16805).
7. Succinyl-CoA <=> Succinate. ATP + Succinate + CoA <=> ADP + Orthophosphate + Succinyl-CoA (R00405, EC 6.2.1.5). Catalysed by succinyl-CoA synthetase alpha subunit: sucD (OQ292_12095); succinyl-CoA synthetase beta subunit: sucC (OQ292_04510). Alternatively: Succinyl-CoA + Acetate <=> Acetyl-CoA + Succinate (R10343, EC 2.8.3.18). Catalysed by succinyl-CoA:acetate CoA-transferase: OQ292_06175.
8. Succinate <=> Fumarate. Quinone + Succinate <=> Hydroquinone + Fumarate (R02164, EC 1.3.5.1). Catalysed by succinate dehydrogenase flavoprotein subunit: OQ292_16000; succinate dehydrogenase iron-sulfur subunit: OQ292_16005; succinate dehydrogenase cytochrome b subunit: OQ292_15995.
9. Fumarate <=> (S)-Malate. (S)-Malate <=> Fumarate + H2O (R01082, EC 4.2.1.2). Catalysed by fumarate hydratase, class II: fumC (OQ292_00460).
10. (S)-Malate <=> Oxaloacetate. (S)-Malate + NAD+ <=> Oxaloacetate + NADH + H+ (R00342, EC 1.1.1.37). Catalysed by malate dehydrogenase: mdh (OQ292_01950).

[Formaldehyde assimilation, ribulose monophosphate pathway (module M00345, complete in this genome)]
1. D-Ribulose 5-phosphate + Formaldehyde <=> D-arabino-Hex-3-ulose 6-phosphate (R05338, EC 4.1.2.43). Catalysed by 3-hexulose-6-phosphate synthase: OQ292_29210.
2. D-arabino-Hex-3-ulose 6-phosphate <=> D-Fructose 6-phosphate (R05339, EC 5.3.1.27). Catalysed by 6-phospho-3-hexuloisomerase: hxlB (OQ292_29205).
3. D-Fructose 6-phosphate => D-Fructose 1,6-bisphosphate. Reaction R00756 (pfkA, OQ292_32925, OQ292_34400), as in step 3 of module M00001.
4. D-Fructose 1,6-bisphosphate <=> D-Glyceraldehyde 3-phosphate. Reaction R01068 (fbaA), as in step 4 of module M00001.

[Glyoxylate cycle (module M00012, complete in this genome)]
1. Acetyl-CoA + Oxaloacetate <=> Citrate. Reaction R00351 (OQ292_17670), as in step 1 of module M00009.
2. Citrate => cis-Aconitate. Reaction R01325 (OQ292_07345), as in step 2 of module M00009.
3. cis-Aconitate => Isocitrate. Reaction R01900 (OQ292_07345), as in step 2 of module M00009.
4. Isocitrate => Glyoxylate. Isocitrate <=> Succinate + Glyoxylate (R00479, EC 4.1.3.1). Catalysed by isocitrate/methylisocitrate lyase: aceA (OQ292_27895).
5. Acetyl-CoA + Glyoxylate <=> (S)-Malate. (S)-Malate + CoA <=> Acetyl-CoA + H2O + Glyoxylate (R00472, EC 2.3.3.9). Catalysed by malate synthase: aceB (OQ292_27890).
6. (S)-Malate <=> Oxaloacetate. Reaction R00342 (mdh), as in step 10 of module M00009.

[Glycine cleavage system (module M00621, complete in this genome)]
1. Glycine + Lipoylprotein <=> [Protein]-S8-aminomethyldihydrolipoyllysine + CO2 (R03425, EC 1.4.4.2). Catalysed by glycine cleavage system P protein (glycine dehydrogenase): gcvP (OQ292_12560).
2. [Protein]-S8-aminomethyldihydrolipoyllysine + Tetrahydrofolate <=> Dihydrolipoylprotein + 5,10-Methylenetetrahydrofolate + Ammonia (R04125, EC 2.1.2.10). Catalysed by glycine cleavage system T protein (aminomethyltransferase): gcvT (OQ292_03115).
3. Dihydrolipoylprotein => Lipoylprotein. Dihydrolipoylprotein + NAD+ <=> Lipoylprotein + NADH + H+ (R03815, EC 1.8.1.4). Catalysed by dihydrolipoyl dehydrogenase: lpdA.
4. From the substrate of step 2: Glycine + Tetrahydrofolate => Ammonia + 5,10-Methylenetetrahydrofolate. Glycine + Tetrahydrofolate + NAD+ <=> 5,10-Methylenetetrahydrofolate + Ammonia + CO2 + NADH + H+ (R01221, EC 1.4.1.27). Catalysed by glycine cleavage system P protein (glycine dehydrogenase): gcvP; dihydrolipoyl dehydrogenase: lpdA; glycine cleavage system T protein (aminomethyltransferase): gcvT; glycine cleavage system H protein: gcvH (OQ292_07330).

[Pyruvate oxidation, pyruvate => acetyl-CoA (module M00307, complete in this genome)]
1. Pyruvate + Thiamin diphosphate => 2-(alpha-Hydroxyethyl)thiamine diphosphate. Pyruvate + Thiamin diphosphate <=> 2-(alpha-Hydroxyethyl)thiamine diphosphate + CO2 (R00014, EC 1.2.4.1). Catalysed by pyruvate dehydrogenase E1 component subunit alpha: pdhA (OQ292_16480); pyruvate dehydrogenase E1 component subunit beta: OQ292_14635.
2. 2-(alpha-Hydroxyethyl)thiamine diphosphate + Enzyme N6-(lipoyl)lysine <=> [Dihydrolipoyllysine-residue acetyltransferase] S-acetyldihydrolipoyllysine + Thiamin diphosphate (R03270, EC 1.2.4.1). Catalysed by pyruvate dehydrogenase E1 component subunit alpha: pdhA; pyruvate dehydrogenase E1 component subunit beta: OQ292_14635.
3. [Dihydrolipoyllysine-residue acetyltransferase] S-acetyldihydrolipoyllysine => Acetyl-CoA + Enzyme N6-(dihydrolipoyl)lysine. Acetyl-CoA + Enzyme N6-(dihydrolipoyl)lysine <=> CoA + [Dihydrolipoyllysine-residue acetyltransferase] S-acetyldihydrolipoyllysine (R02569, EC 2.3.1.12). Catalysed by pyruvate dehydrogenase E2 component (dihydrolipoyllysine-residue acetyltransferase): OQ292_11175.
  Alternative to steps 1-3: Pyruvate => Acetyl-CoA. Pyruvate + CoA + NAD+ <=> Acetyl-CoA + CO2 + NADH + H+ (R00209, EC 1.2.1.104). Catalysed by pyruvate dehydrogenase E1 component subunit alpha: pdhA; pyruvate dehydrogenase E1 component subunit beta: OQ292_14635; dihydrolipoyl dehydrogenase: lpdA; pyruvate dehydrogenase E2 component (dihydrolipoyllysine-residue acetyltransferase): OQ292_11175. Alternatively: 2 Reduced ferredoxin + Acetyl-CoA + CO2 + 2 H+ <=> 2 Oxidized ferredoxin + Pyruvate + CoA (R01196, EC 1.2.7.1). Catalysed by pyruvate-ferredoxin/flavodoxin oxidoreductase: nifJ (OQ292_19895). Alternatively: Pyruvate + CoA + Oxidized flavodoxin <=> Acetyl-CoA + CO2 + Reduced flavodoxin (R10866, EC 1.2.8.1). Catalysed by pyruvate-ferredoxin/flavodoxin oxidoreductase: nifJ.
4. Enzyme N6-(dihydrolipoyl)lysine => Enzyme N6-(lipoyl)lysine. Reaction R07618 (lpdA), as in step 6 of module M00009.

[Cysteine biosynthesis, serine => cysteine (module M00021, complete in this genome)]
1. L-Serine => O-Acetyl-L-serine. L-Serine + Acetyl-CoA <=> O-Acetyl-L-serine + CoA (R00586, EC 2.3.1.30). Catalysed by serine O-acetyltransferase: OQ292_32795.
2. O-Acetyl-L-serine + Hydrogen sulfide => L-Cysteine. O-Acetyl-L-serine + Hydrogen sulfide <=> L-Cysteine + Acetate (R00897, EC 2.5.1.47). Catalysed by cysteine synthase: OQ292_24585.

[Reductive pentose phosphate cycle (Calvin cycle) (module M00165, partly present)]
1. CO2 + D-Ribulose 1,5-bisphosphate => 3-Phospho-D-glycerate. Reaction R00024. No gene is listed for this step.
2. 3-Phospho-D-glycerate <=> 3-Phospho-D-glyceroyl phosphate. Reaction R01512 (OQ292_19250), as in step 7 of module M00001.
3. 3-Phospho-D-glyceroyl phosphate <=> D-Glyceraldehyde 3-phosphate. Reaction R01061 (gap, OQ292_36095), as in step 6 of module M00001.
4. D-Glyceraldehyde 3-phosphate <=> Glycerone phosphate. Reaction R01015 (tpiA), as in step 5 of module M00001.
5. D-Glyceraldehyde 3-phosphate + Glycerone phosphate <=> D-Fructose 1,6-bisphosphate. Reaction R01068 (fbaA), as in step 4 of module M00001.
6. D-Fructose 1,6-bisphosphate => D-Fructose 6-phosphate. D-Fructose 1,6-bisphosphate + H2O <=> D-Fructose 6-phosphate + Orthophosphate (R00762, EC 3.1.3.11). Catalysed by fructose-1,6-bisphosphatase I: fbp (OQ292_04620).
7. D-Fructose 6-phosphate + D-Glyceraldehyde 3-phosphate <=> D-Erythrose 4-phosphate + D-Xylulose 5-phosphate. Reaction R01067 (OQ292_10620, OQ292_31945, OQ292_31950), as in step 8 of module M00004.
8. D-Erythrose 4-phosphate + Glycerone phosphate => Sedoheptulose 1,7-bisphosphate. Sedoheptulose 1,7-bisphosphate <=> Glycerone phosphate + D-Erythrose 4-phosphate (R01829, EC 4.1.2.13). Catalysed by fructose-bisphosphate aldolase, class II: fbaA.
9. From the product of step 7: D-Erythrose 4-phosphate + D-Fructose 6-phosphate <=> Sedoheptulose 7-phosphate + D-Glyceraldehyde 3-phosphate. Reaction R08575 (fsa), as in step 7 of module M00004.
10. From the product of step 8: Sedoheptulose 1,7-bisphosphate => Sedoheptulose 7-phosphate. Reaction R01845. No gene is listed for this step.
11. Sedoheptulose 7-phosphate + D-Glyceraldehyde 3-phosphate <=> D-Ribose 5-phosphate + D-Xylulose 5-phosphate. Reaction R01641 (OQ292_10620, OQ292_31945, OQ292_31950), as in step 6 of module M00004.
12. D-Ribose 5-phosphate <=> D-Ribulose 5-phosphate. Reaction R01056 (rpiA, rpiB), as in step 5 of module M00004.
13. From the product of step 11: D-Xylulose 5-phosphate <=> D-Ribulose 5-phosphate. Reaction R01529 (OQ292_17095, rpe), as in step 4 of module M00004.
14. D-Ribulose 5-phosphate => D-Ribulose 1,5-bisphosphate. Reaction R01523. No gene is listed for this step.

[Reductive citrate cycle (Arnon-Buchanan cycle) (module M00173, partly present)]
1. Acetyl-CoA <=> Pyruvate. Reaction R01196 (nifJ), as in the alternative to steps 1-3 of module M00307. Alternatively: Reaction R10866 (nifJ), as in the alternative to steps 1-3 of module M00307.
2. Pyruvate => Phosphoenolpyruvate. Reaction R00199 or R00206. No gene is listed for this step.
3. Phosphoenolpyruvate => Oxaloacetate. Orthophosphate + Oxaloacetate <=> H2O + Phosphoenolpyruvate + CO2 (R00345, EC 4.1.1.31). Catalysed by phosphoenolpyruvate carboxylase: OQ292_02150.
  Alternative to steps 2-3: Pyruvate => Oxaloacetate. ATP + Pyruvate + HCO3- <=> ADP + Orthophosphate + Oxaloacetate (R00344, EC 6.4.1.1). Catalysed by pyruvate carboxylase subunit B: OQ292_16745.
4. Oxaloacetate <=> (S)-Malate. Reaction R00342 (mdh), as in step 10 of module M00009.
5. (S)-Malate <=> Fumarate. Reaction R01082 (fumC), as in step 9 of module M00009.
6. Fumarate <=> Succinate. Reaction R02164 (OQ292_16000, OQ292_16005, OQ292_15995), as in step 8 of module M00009.
7. Succinate <=> Succinyl-CoA. Reaction R00405 (sucD, sucC), as in step 7 of module M00009.
8. Succinyl-CoA <=> 2-Oxoglutarate. Reaction R01197. No gene is listed for this step.
9. 2-Oxoglutarate <=> Isocitrate. Reaction R00267 (OQ292_16010), as in step 3 of module M00009.
10. Isocitrate => cis-Aconitate. Reaction R01900 (OQ292_07345), as in step 2 of module M00009.
11. cis-Aconitate => Citrate. Reaction R01325 (OQ292_07345), as in step 2 of module M00009.
12. Citrate => (3S)-Citryl-CoA. Reaction R01322. No gene is listed for this step.
13. (3S)-Citryl-CoA => Oxaloacetate + Acetyl-CoA. Reaction R00354. No gene is listed for this step.

[Formaldehyde assimilation, serine pathway (module M00346, partly present)]
1. Glycine => L-Serine. 5,10-Methylenetetrahydrofolate + Glycine + H2O <=> Tetrahydrofolate + L-Serine (R00945, EC 2.1.2.1). Catalysed by glycine hydroxymethyltransferase: OQ292_11870.
2. L-Serine => Hydroxypyruvate. Reaction R00588. No gene is listed for this step.
3. Hydroxypyruvate => D-Glycerate. D-Glycerate + NAD+ <=> Hydroxypyruvate + NADH + H+ (R01388, EC 1.1.1.29). Catalysed by glycerate dehydrogenase: OQ292_09415.
4. D-Glycerate => 2-Phospho-D-glycerate. Reaction R08572. No gene is listed for this step.
5. 2-Phospho-D-glycerate <=> Phosphoenolpyruvate. Reaction R00658 (eno), as in step 9 of module M00001.
6. Phosphoenolpyruvate => Oxaloacetate. Reaction R00345 (OQ292_02150), as in step 3 of module M00173.
7. Oxaloacetate <=> (S)-Malate. Reaction R00342 (mdh), as in step 10 of module M00009.
8. (S)-Malate => L-Malyl-CoA. Reaction R01256. No gene is listed for this step.
9. L-Malyl-CoA <=> Glyoxylate. Reaction R00473. No gene is listed for this step.
10. Glyoxylate => Glycine. Reaction R00588. No gene is listed for this step.

[Semi-phosphorylative Entner-Doudoroff pathway, gluconate => glycerate-3P (module M00308, partly present)]
1. D-Gluconic acid => 2-Dehydro-3-deoxy-D-gluconate. Reaction R01538. No gene is listed for this step.
2. 2-Dehydro-3-deoxy-D-gluconate => 2-Dehydro-3-deoxy-6-phospho-D-gluconate. ATP + 2-Dehydro-3-deoxy-D-gluconate <=> ADP + 2-Dehydro-3-deoxy-6-phospho-D-gluconate (R01541, EC 2.7.1.45). Catalysed by 2-dehydro-3-deoxygluconokinase: OQ292_13515, OQ292_34405.
3. 2-Dehydro-3-deoxy-6-phospho-D-gluconate <=> D-Glyceraldehyde 3-phosphate + Pyruvate (R05605, EC 4.1.2.14). Catalysed by 2-dehydro-3-deoxyphosphogluconate aldolase / (4S)-4-hydroxy-2-oxoglutarate aldolase: OQ292_13510, OQ292_22375.
4. D-Glyceraldehyde 3-phosphate <=> 3-Phospho-D-glyceroyl phosphate. Reaction R01061 (gap, OQ292_36095), as in step 6 of module M00001.
5. 3-Phospho-D-glyceroyl phosphate <=> 3-Phospho-D-glycerate. Reaction R01512 (OQ292_19250), as in step 7 of module M00001.

[Propanoyl-CoA metabolism, propanoyl-CoA => succinyl-CoA (module M00741, partly present)]
1. Propanoyl-CoA => (S)-Methylmalonyl-CoA. ATP + Propanoyl-CoA + HCO3- <=> ADP + Orthophosphate + (S)-Methylmalonyl-CoA (R01859, EC 6.4.1.3). Catalysed by propionyl-CoA carboxylase beta subunit: OQ292_06345.
2. (S)-Methylmalonyl-CoA => (R)-Methylmalonyl-CoA. (R)-Methylmalonyl-CoA <=> (S)-Methylmalonyl-CoA (R02765, EC 5.1.99.1). Catalysed by methylmalonyl-CoA/ethylmalonyl-CoA epimerase: mce (OQ292_13425).
3. (R)-Methylmalonyl-CoA <=> Succinyl-CoA (R00833, EC 5.4.99.2). Catalysed by methylmalonyl-CoA mutase: OQ292_13395, scpA (OQ292_13400).

[Further reactions]
  Acetyl-CoA => Malonyl-CoA. ATP + Acetyl-CoA + HCO3- <=> ADP + Orthophosphate + Malonyl-CoA (R00742, EC 6.4.1.2). Catalysed by acetyl-CoA carboxylase, biotin carboxylase subunit: accC (OQ292_18000); acetyl-CoA carboxylase carboxyl transferase subunit alpha: OQ292_14560; acetyl-CoA carboxylase carboxyl transferase subunit beta: accD (OQ292_12910); acetyl-CoA carboxylase biotin carboxyl carrier protein: accB (OQ292_17995).
  Crotonoyl-CoA <=> (S)-3-Hydroxybutanoyl-CoA. (S)-3-Hydroxybutanoyl-CoA <=> Crotonoyl-CoA + H2O (R03026, EC 4.2.1.150). Catalysed by short-chain-enoyl-CoA hydratase: OQ292_00735.
  (S)-3-Hydroxybutanoyl-CoA <=> Acetoacetyl-CoA. (S)-3-Hydroxybutanoyl-CoA + NAD+ <=> Acetoacetyl-CoA + NADH + H+ (R01975, EC 1.1.1.35). Catalysed by 3-hydroxyacyl-CoA dehydrogenase: OQ292_08315.
  Acetoacetyl-CoA <=> Acetyl-CoA. 2 Acetyl-CoA <=> CoA + Acetoacetyl-CoA (R00238, EC 2.3.1.9). Catalysed by acetyl-CoA C-acetyltransferase: OQ292_11210.
  (2S)-Ethylmalonyl-CoA <=> (2R)-Ethylmalonyl-CoA (R09979, EC 5.1.99.1). Catalysed by methylmalonyl-CoA/ethylmalonyl-CoA epimerase: mce.
  Hydrogen peroxide => Oxygen. 2 Hydrogen peroxide <=> Oxygen + 2 H2O (R00009, EC 1.11.1.6). Catalysed by catalase: OQ292_10135, OQ292_18950, OQ292_31290, OQ292_34020.
  Acetate => Acetyl-CoA. ATP + Acetate + CoA <=> AMP + Diphosphate + Acetyl-CoA (R00235, EC 6.2.1.1). Catalysed by acetyl-CoA synthetase: acs (OQ292_01305).
  10-Formyltetrahydrofolate => 5,10-Methenyltetrahydrofolate. 5,10-Methenyltetrahydrofolate + H2O <=> 10-Formyltetrahydrofolate + H+ (R01655, EC 3.5.4.9). Catalysed by methylenetetrahydrofolate dehydrogenase (NADP+) / methenyltetrahydrofolate cyclohydrolase: OQ292_20235.
  5,10-Methenyltetrahydrofolate => 5,10-Methylenetetrahydrofolate. 5,10-Methylenetetrahydrofolate + NADP+ <=> 5,10-Methenyltetrahydrofolate + NADPH (R01220, EC 1.5.1.5). Catalysed by methylenetetrahydrofolate dehydrogenase (NADP+) / methenyltetrahydrofolate cyclohydrolase: OQ292_20235.
  5,10-Methylenetetrahydrofolate => 5-Methyltetrahydrofolate. 5-Methyltetrahydrofolate + NAD+ <=> 5,10-Methylenetetrahydrofolate + NADH + H+ (R07168, EC 1.5.1.54). Catalysed by methylenetetrahydrofolate reductase (NADH): metF (OQ292_17455).
  Oxaloacetate => Phosphoenolpyruvate. ATP + Oxaloacetate <=> ADP + Phosphoenolpyruvate + CO2 (R00341, EC 4.1.1.49). Catalysed by phosphoenolpyruvate carboxykinase (ATP): pckA (OQ292_07930), pckA (OQ292_19265).
  (S)-Malate <=> Pyruvate + CO2. (S)-Malate + NADP+ <=> Pyruvate + CO2 + NADPH + H+ (R00216, EC 1.1.1.40). Catalysed by malate dehydrogenase (oxaloacetate-decarboxylating)(NADP+): OQ292_03905.
  3-Phospho-D-glycerate => 3-Phosphonooxypyruvate. 3-Phospho-D-glycerate + NAD+ <=> 3-Phosphonooxypyruvate + NADH + H+ (R01513, EC 1.1.1.95). Catalysed by D-3-phosphoglycerate dehydrogenase / 2-oxoglutarate reductase: OQ292_04895, serA (OQ292_17145).
  D-Ribose 5-phosphate <=> 5-Phospho-alpha-D-ribose 1-diphosphate. ATP + D-Ribose 5-phosphate <=> AMP + 5-Phospho-alpha-D-ribose 1-diphosphate (R01049, EC 2.7.6.1). Catalysed by ribose-phosphate pyrophosphokinase: prs (OQ292_03980), OQ292_40025.
  2-Oxoglutarate <=> L-Glutamate. L-Glutamate + NADP+ + H2O <=> 2-Oxoglutarate + Ammonia + NADPH + H+ (R00248, EC 1.4.1.3). Catalysed by glutamate dehydrogenase (NAD(P)+): OQ292_04935.
  (Z)-But-2-ene-1,2,3-tricarboxylate <=> (2S,3R)-3-Hydroxybutane-1,2,3-tricarboxylate. (2S,3R)-3-Hydroxybutane-1,2,3-tricarboxylate <=> (Z)-But-2-ene-1,2,3-tricarboxylate + H2O (R04425, EC 4.2.1.99). Catalysed by aconitate hydratase A / 2-methylisocitrate dehydratase: OQ292_07345.
  (S)-3-Hydroxybutanoyl-CoA <=> Acetoacetyl-CoA. (S)-3-Hydroxybutanoyl-CoA + NADP+ <=> Acetoacetyl-CoA + NADPH + H+ (R01976, EC 1.1.1.157). Catalysed by 3-hydroxybutyryl-CoA dehydrogenase: OQ292_18055.
  2-Oxoglutarate => Succinyl-CoA. 2-Oxoglutarate + CoA + NAD+ <=> Succinyl-CoA + CO2 + NADH + H+ (R08549, EC 1.2.1.105). Catalysed by 2-oxoglutarate dehydrogenase E1 component: OQ292_16795; dihydrolipoyl dehydrogenase: lpdA; 2-oxoglutarate dehydrogenase E2 component (dihydrolipoamide succinyltransferase): OQ292_11900, odhB.
  alpha-D-Glucose 6-phosphate <=> beta-D-Fructose 6-phosphate (R02740, EC 5.3.1.9). Catalysed by glucose-6-phosphate isomerase: pgi.
  L-Serine => Ammonia + Pyruvate. L-Serine <=> Pyruvate + Ammonia (R00220, EC 4.3.1.17, 4.3.1.19). Catalysed by L-serine dehydratase: OQ292_11665; threonine dehydratase: ilvA (OQ292_03090), OQ292_06360, OQ292_16845.
  D-Gluconic acid => 6-Phospho-D-gluconate. ATP + D-Gluconic acid <=> ADP + 6-Phospho-D-gluconate (R01737, EC 2.7.1.12). Catalysed by gluconokinase: OQ292_08545.
  Links beta-D-Glucose and D-Glucono-1,5-lactone. beta-D-Glucose + NAD+ <=> D-Glucono-1,5-lactone + NADH + H+ (R01520, EC 1.1.1.47). Catalysed by glucose 1-dehydrogenase: OQ292_05195, OQ292_24355.
  D-Glucono-1,5-lactone => D-Gluconic acid. D-Glucono-1,5-lactone + H2O <=> D-Gluconic acid (R01519, EC 3.1.1.17). Catalysed by gluconolactonase: OQ292_13610, OQ292_25550.
  Links beta-D-Glucose and D-Glucono-1,5-lactone. beta-D-Glucose + NADP+ <=> D-Glucono-1,5-lactone + NADPH + H+ (R01521, EC 1.1.1.47). Catalysed by glucose 1-dehydrogenase: OQ292_05195, OQ292_24355.

[Modules complete in this genome]
  Cysteine biosynthesis, serine => cysteine (M00021)
  Formaldehyde assimilation, ribulose monophosphate pathway (M00345)
  Citrate cycle, first carbon oxidation, oxaloacetate => 2-oxoglutarate (M00010)
  Citrate cycle, second carbon oxidation, 2-oxoglutarate => oxaloacetate (M00011)
  Glyoxylate cycle (M00012)
  Glycolysis, core module involving three-carbon compounds (M00002)
  Pentose phosphate pathway (Pentose phosphate cycle) (M00004)
  PRPP biosynthesis, ribose-5P => PRPP (M00005)
  Pentose phosphate pathway, oxidative phase, glucose-6P => ribulose-5P (M00006)
  Glycolysis (Embden-Meyerhof pathway), glucose => pyruvate (M00001)
  Pentose phosphate pathway, non-oxidative phase, fructose-6P => ribose-5P (M00007)
  Citrate cycle (TCA cycle, Krebs cycle) (M00009)
  Glycine cleavage system (M00621)
  Pentose phosphate pathway, archaea, fructose-6P => ribose-5P (M00580)
  CAM (Crassulacean acid metabolism), dark (M00168)
  Pyruvate oxidation, pyruvate => acetyl-CoA (M00307)
